GCA_042849935.1 (dienerlab/2026_strain_course): N-acetyl-D-galactosamine degradation
Organism: an organism or community that the file does not name
4 reactions and 6 genes.

1. N-Acetyl-D-glucosamine-6-phosphate amidohydrolase (rxn01484_c0), EC 3.5.1.25
   H2O + N-Acetyl-D-glucosamine 6-phosphate → Acetate + D-Glucosamine phosphate  (cytosol)
   Genes: BAABZL010000001_1_3587 or BAABZL010000001_1_5307
   KEGG R02059; MetaNetX MNXR95528

2. N-Acetyl-D-galactosamine 6-phosphate amidohydrolase (rxn03504_c0), EC 3.5.1.25
   H2O + N-Acetyl-D-galactosamine 6-phosphate ⇌ Acetate + D-Galactosamine 6-phosphate  (cytosol)
   Genes: BAABZL010000001_1_3587 or BAABZL010000001_1_5307
   KEGG R05168; MetaNetX MNXR109369

3. ATP:D-tagatose-6-phosphate 1-phosphotransferase (rxn02314_c0), EC 2.7.1.11
   ATP + D-Tagatose 6-phosphate → H+ + ADP + D-Tagatose 1,6-biphosphate  (cytosol)
   Genes: BAABZL010000001_1_133 or BAABZL010000001_1_2512
   KEGG R03236; MetaNetX MNXR102509

4. D-tagatose 1,6-bisphosphate D-glyceraldehyde-3-phosphate-lyase (glycerone-phosphate-forming) (rxn00787_c0), EC 4.1.2.40
   D-Tagatose 1,6-biphosphate ⇌ Glycerone-phosphate + Glyceraldehyde3-phosphate  (cytosol)
   Genes: BAABZL010000001_1_1522 or BAABZL010000001_1_2996
   KEGG R01069; MetaNetX MNXR104798

Genes: BAABZL010000001_1_1522, BAABZL010000001_1_2996, BAABZL010000001_1_3587, BAABZL010000001_1_5307, BAABZL010000001_1_133, BAABZL010000001_1_2512